Carbon fixation in photosynthetic organisms in Dialister succinatiphilus YIT 11850
Subsystem of 742743.3 (emmamglass/ProbioticsAndWomensHealth), a genome-scale metabolic model of Dialister succinatiphilus YIT 11850. It holds 3 reactions and 5 genes.
The model file names no subsystems; reactions are grouped by the subsystem or pathway that their identifiers have in BiGG, VMH, KEGG or MetaCyc, so a group may be only a fragment of its pathway.
Gene identifiers with a prefix, such as dho:Dia5BBH33_08350, appear to be sequence matches in KEGG and can belong to other species.

reaction | equation | compartment | EC | gene rule | PMID
rxn31366_c: Transketolase, Putative | D-fructose-6-phosphate + Glyceraldehyde3-phosphate <-> D-Erythrose4-phosphate + D-Xylulose5-phosphate | cytosol | 2.2.1.1 | dho:Dia5BBH33_08350 or dho:Dia5BBH33_08360 | -
rxn31868_c: Sedoheptulose 1,7-Bisphosphate D-Glyceraldehyde-3-Phosphate-Lyase | Glycerone-phosphate + D-Erythrose4-phosphate <-> Sedoheptulose 1,7-bisphosphate | cytosol | 4.1.2.-, 4.1.2.13 | dho:Dia5BBH33_07570 | -
rxn38286_c: 3-phospho-D-glycerate carboxy-lyase (dimerizing) | H2O + CO2 + D-Ribulose 1,5-bisphosphate <-> 2 H+ + 2 3-Phosphoglycerate | cytosol | 4.1.1.39 | peh:Spb1_20710 or dho:Dia5BBH33_01050 | -

Genes: dho:Dia5BBH33_08350, dho:Dia5BBH33_08360, peh:Spb1_20710, dho:Dia5BBH33_01050, dho:Dia5BBH33_07570